A KEGG organism pathway
Organism: Wolbachia endosymbiont of Drosophila willistoni (Prokaryotes > Bacteria > Alphaproteobacteria > Wolbachia)
Projected from a reference pathway through KEGG orthologs, so not all of it need apply to this organism.
Only part of this genome's gene assignments is listed here.

Genes:
- ABL518_02015: GTP cyclohydrolase II [K01497; EC 3.5.4.25]
- secB (ABL518_02480): preprotein translocase subunit SecB [K03071]
- secE (ABL518_02085): preprotein translocase subunit SecE [K03073]
- secG (ABL518_03865): preprotein translocase subunit SecG [K03075]
- secY (ABL518_05210): preprotein translocase subunit SecY [K03076]
- ffh (ABL518_00575): signal recognition particle subunit SRP54 [K03106; EC 3.6.5.4]
- ftsY (ABL518_00335): fused signal recognition particle receptor [K03110]
- yajC (ABL518_03610): preprotein translocase subunit YajC [K03210]
- yidC (ABL518_03045): YidC/Oxa1 family membrane protein insertase [K03217]
- ribD (ABL518_05475): diaminohydroxyphosphoribosylaminopyrimidine deaminase / 5-amino-6-(5-phosphoribosylamino)uracil reductase [K11752; EC 3.5.4.26, 1.1.1.193]

Name of this pathway: Quorum sensing - Wolbachia endosymbiont of Drosophila willistoni
KEGG pathway wenw02024
Class: Cellular Processes > Cellular community - prokaryotes
